Nucleotide Salvage Pathway in Escherichia coli str. K-12 substr. MG1655
Subsystem of 1505 (RamanLab/minRerouting), a genome-scale metabolic model of Escherichia coli str. K-12 substr. MG1655. It holds 150 reactions and 99 genes.

reaction | equation | compartment | EC | gene rule | PMID
Nucleoside diphosphatase  GDP | GDP + H2O → H+ + Phosphate + GMP | cytosol | 3.6.1.42, 3.6.1.5, 3.6.1.6 | nudJ or yibQ | -
5'-nucleotidase (GMP) | GMP + H2O → Phosphate + Guanosine | cytosol | 3.1.3.5 | umpG or yrfG or yfdR or umpH | -
Purine-nucleoside phosphorylase (Guanosine) | Phosphate + Guanosine ⇌ Alpha-D-Ribose 1-phosphate + Guanine | cytosol | 2.4.2.1, 2.4.2.15 | xapA or deoD | -
Guanine deaminase | H+ + Guanine + H2O → Xanthine + Ammonium | cytosol | 3.5.4.3 | guaD | -
Xanthine phosphoribosyltransferase | Xanthine + 5-Phospho-alpha-D-ribose 1-diphosphate → Diphosphate + Xanthosine 5'-phosphate | cytosol | 2.4.2.22, 2.4.2.8 | gpt | -
5'-nucleotidase (XMP) | Xanthosine 5'-phosphate + H2O → Xanthosine + Phosphate | cytosol | 3.1.3.5 | umpG | -
Purine-nucleoside phosphorylase (Xanthosine) | Xanthosine + Phosphate ⇌ Xanthine + Alpha-D-Ribose 1-phosphate | cytosol | 2.4.2.-, 2.4.2.1 | xapA | -
Pyrimidine-nucleoside phosphorylase (uracil) | Phosphate + Uridine ⇌ Alpha-D-Ribose 1-phosphate + Uracil | cytosol | 2.4.2.2, 2.4.2.3 | udp | -
Purine-nucleoside phosphorylase (Inosine) | Phosphate + Inosine ⇌ Alpha-D-Ribose 1-phosphate + Hypoxanthine | cytosol | 2.4.2.1, 2.4.2.15 | xapA or deoD | -
Hypoxanthine phosphoribosyltransferase (Hypoxanthine) | 5-Phospho-alpha-D-ribose 1-diphosphate + Hypoxanthine → IMP + Diphosphate | cytosol | 2.4.2.8 | gpt or hpt | -
5'-nucleotidase (IMP) | IMP + H2O → Phosphate + Inosine | cytosol | 3.1.3.5, 3.1.3.99 | umpG or yrfG | -
Insosine kinase | ATP + Inosine → H+ + ADP + IMP | cytosol | 2.7.1.73 | gsk | -
Inosine hydrolase | Inosine + H2O → D-Ribose + Hypoxanthine | cytosol | 3.2.2.1, 3.2.2.2, 3.2.2.8 | rihC | -
Purine-nucleoside phosphorylase (Deoxyinosine) | Phosphate + Deoxyinosine ⇌ 2-Deoxy-D-ribose 1-phosphate + Hypoxanthine | cytosol | 2.4.2.1, 2.4.2.4 | deoD or xapA | -
Thymidine phosphorylase | Phosphate + Thymidine ⇌ 2-Deoxy-D-ribose 1-phosphate + Thymine | cytosol | 2.4.2.2, 2.4.2.4 | deoA | -
Deoxyuridine phosphorylase | Deoxyuridine + Phosphate ⇌ 2-Deoxy-D-ribose 1-phosphate + Uracil | cytosol | 2.4.2.1, 2.4.2.2, 2.4.2.3 | deoA or deoD | -
Purine-nucleoside phosphorylase (Deoxyadenosine) | Phosphate + Deoxyadenosine ⇌ 2-Deoxy-D-ribose 1-phosphate + Adenine | cytosol | 2.4.2.1 | deoD | -
Purine-nucleoside phosphorylase (Deoxyguanosine) | Phosphate + Deoxyguanosine ⇌ 2-Deoxy-D-ribose 1-phosphate + Guanine | cytosol | 2.4.2.1, 2.4.2.4 | xapA or deoD | -
Guanine phosphoribosyltransferase | Guanine + 5-Phospho-alpha-D-ribose 1-diphosphate → Diphosphate + GMP | cytosol | 2.4.2.22, 2.4.2.7, 2.4.2.8 | hpt or gpt | -
Guanylate kinase (GMP:ATP) | ATP + GMP ⇌ ADP + GDP | cytosol | 2.7.4.8 | gmk | -
Purine-nucleoside phosphorylase (Adenosine) | Phosphate + Adenosine ⇌ Alpha-D-Ribose 1-phosphate + Adenine | cytosol | 2.4.2.1 | deoD | -
Adenine phosphoribosyltransferase | 5-Phospho-alpha-D-ribose 1-diphosphate + Adenine → Diphosphate + AMP | cytosol | 2.4.2.7, 2.4.2.8 | apt | -
Adenine deaminase | H+ + H2O + Adenine → Ammonium + Hypoxanthine | cytosol | 3.5.4.2 | adeD | -
Hypoxanthine dehydrogenase | NAD+ + H2O + Hypoxanthine → H+ + Xanthine + NADH | cytosol | 1.17.1.4 | xdhA and xdhB and xdhC | -
Xanthine dehydrogenase | Xanthine + NAD+ + H2O → H+ + Urate + NADH | cytosol | 1.17.1.4 | xdhA and xdhB and xdhC | -
Uracil phosphoribosyltransferase | Uracil + 5-Phospho-alpha-D-ribose 1-diphosphate → UMP + Diphosphate | cytosol | 2.4.2.9 | upp | -
5'-nucleotidase (UMP) | UMP + H2O → Phosphate + Uridine | cytosol | 3.1.3.5 | umpG or yjjG or umpH | -
Uridine kinase  ATPUridine | ATP + Uridine → H+ + UMP + ADP | cytosol | 2.7.1.213, 2.7.1.48 | udk | -
UMP kinase | UMP + ATP ⇌ ADP + UDP | cytosol | 2.7.4.14, 2.7.4.22, 2.7.4.4 | cmk or pyrH | -
Uridine kinase (GTP:Uridine) | Uridine + GTP → H+ + UMP + GDP | cytosol | 2.7.1.48 | udk | -
Dihydrouracil dehydrogenase (NAD) | NAD+ + 5,6-dihydrouracil ⇌ H+ + Uracil + NADH | cytosol | 1.3.1.1 | preA and preT | -
Pyrimidine oxygenase | H+ + O2 + Uracil + NADH → Ureidoacrylate peracid + NAD+ | cytosol | - | rutF and rutA | -
Peroxyureidoacrylate hydrolase | Ureidoacrylate peracid + H2O → H+ + Carbamate + Peroxyaminoacrylate | cytosol | 3.5.1.110 | rutB | -
Carbamate deaminase | 2 H+ + Carbamate → Ammonium + CO2 | cytosol | 3.5.1.110, 4.2.1.104 | none (spontaneous) | -
Peroxyaminoacrylate reductase | Peroxyaminoacrylate + NADH → NAD+ + H2O + 3-Aminoacrylate | cytosol | - | rutC | -
3-aminoacrylate hydrolase | H+ + H2O + 3-Aminoacrylate → Ammonium + Malonate semialdehyde | cytosol | 3.5.1.- | rutD | -
Malonic semialdehyde reductase | H+ + Malonate semialdehyde + NADPH → NADP+ + 3-Hydroxypropanoate | cytosol | 1.1.1.-, 1.1.1.298 | rutE or ydfG | -
Xanthosine hydrolase | Xanthosine + H2O → D-Ribose + Xanthine | cytosol | 3.2.2.1 | rihC | -
Guanosine kinase | ATP + Guanosine → H+ + ADP + GMP | cytosol | 2.7.1.73 | gsk | -
Nucleoside diphosphatase  UDP | H2O + UDP → H+ + UMP + Phosphate | cytosol | 3.1.3.2, 3.6.1.5, 3.6.1.6 | yibQ | -
Nucleoside triphosphate pyrophosphorylase (gtp) | H2O + GTP → H+ + Diphosphate + GMP | cytosol | 3.6.1.-, 3.6.1.8, 3.6.1.9 | mutT or mazG | -
Nucleoside triphosphate tripolyhydrolase | H2O + GTP → Inorganic triphosphate + Guanosine | cytosol | - | dgt | -
Ribonucleoside-diphosphate reductase (ADP) | ADP + Reduced thioredoxin → DADP + Oxidized thioredoxin + H2O | cytosol | 1.17.4.1 | (trxC and (nrdA and nrdB)) or (trxA and (nrdA and nrdB)) | -
Nucleoside-diphosphate kinase (ATP:dADP) | DADP + ATP ⇌ ADP + DATP | cytosol | 2.7.4.6 | adk or ndk | -
DATP amine hydrolysis (spontaneous) | H+ + DATP + H2O → Ammonium + DITP(4-) | cytosol | - | none (spontaneous) | -
Nucleoside triphosphate pyrophosphorylase (ditp) | DITP(4-) + H2O → H+ + DIMP C10H12N4O7P + Diphosphate | cytosol | 3.6.1.-, 3.6.1.66 | rdgB | -
5'-nucleotidase (dIMP) | DIMP C10H12N4O7P + H2O → Phosphate + Deoxyinosine | cytosol | - | umpG or yfbR or yrfG or yfdR | -
Nucleoside-triphosphatase (dITP) | DITP(4-) + H2O → H+ + Phosphate + DIDP; 2'-deoxyinosine-5'-diphosphate(3-) | cytosol | - | yjjX | -
Nucleoside triphosphate pyrophosphorylase (datp) | DATP + H2O → H+ + Diphosphate + DAMP | cytosol | 3.6.1.19, 3.6.1.9 | nudB or mazG | -
5'-nucleotidase (dAMP) | H2O + DAMP → Phosphate + Deoxyadenosine | cytosol | 3.1.3.5, 3.1.3.89 | umpG or yfbR or yfdR | -
Deoxyadenosine deaminase | H+ + Deoxyadenosine + H2O → Ammonium + Deoxyinosine | cytosol | 3.5.4.4 | add | -
Deoxyadenylate kinase | ATP + DAMP ⇌ DADP + ADP | cytosol | 2.7.4.11, 2.7.4.13, 2.7.4.3 | adk | -
Ribonucleoside-diphosphate reductase (UDP) | Reduced thioredoxin + UDP → DUDP + Oxidized thioredoxin + H2O | cytosol | 1.17.4.1 | (trxA and (nrdA and nrdB)) or ((nrdA and nrdB) and trxC) | -
Nucleoside-diphosphate kinase (ATP:dUDP) | ATP + DUDP ⇌ DUTP + ADP | cytosol | 2.7.4.6 | adk or ndk | -
DUTP diphosphatase | DUTP + H2O → H+ + Diphosphate + DUMP | cytosol | 3.6.1.-, 3.6.1.23, 3.6.1.9 | dut or nudI | -
Thymidylate synthase | 5,10-Methylenetetrahydrofolate + DUMP → DTMP + 7,8-Dihydrofolate | cytosol | 2.1.1.45 | thyA | -
5'-nucleotidase (dTMP) | DTMP + H2O → Phosphate + Thymidine | cytosol | 3.1.3.35, 3.1.3.5, 3.1.3.89 | umpG or yjjG or yfbR or yfdR | -
Thymidine kinase (ATP:thymidine) | Thymidine + ATP → H+ + ADP + DTMP | cytosol | 2.7.1.145, 2.7.1.21 | tdk | -
DTMP kinase | ATP + DTMP ⇌ ADP + DTDP | cytosol | 2.7.4.12, 2.7.4.13, 2.7.4.9 | tmk | -
Nucleoside-diphosphate kinase (ATP:dTDP) | ATP + DTDP ⇌ ADP + DTTP | cytosol | 2.7.4.6 | adk or ndk | -
Nucleoside triphosphate pyrophosphorylase (dttp) | DTTP + H2O → H+ + DTMP + Diphosphate | cytosol | 3.6.1.19, 3.6.1.9 | mazG or nudI or yhdE | -
RE2954 | Phosphoenolpyruvate + H+ + DTDP → DTTP + Pyruvate | cytosol | - | pykA | -
5'-nucleotidase (dUMP) | H2O + DUMP → Deoxyuridine + Phosphate | cytosol | 3.1.3.5, 3.1.3.89 | umpG or yjjG or yfbR or yfdR | -
Deoxyuridine kinase (ATP:Deoxyuridine) | Deoxyuridine + ATP → H+ + ADP + DUMP | cytosol | 2.7.1.145, 2.7.1.21 | tdk | -
5'-nucleotidase (CMP) | H2O + CMP → Phosphate + Cytidine | cytosol | 3.1.3.5, 3.1.3.91 | umpG or umpH | -
ATP:cytidine 5'-phosphotransferase | Cytidine + ATP → H+ + ADP + CMP | cytosol | 2.7.1.213, 2.7.1.48 | udk | -
Cytidine kinase (GTP) | Cytidine + GTP → H+ + GDP + CMP | cytosol | 2.7.1.213, 2.7.1.48 | udk | -
Cytidine deaminase | H+ + Cytidine + H2O → Ammonium + Uridine | cytosol | 3.5.4.5 | cdd | -
CMP nucleosidase | H2O + CMP → Alpha-D-Ribose 5-phosphate + Cytosine | cytosol | 3.2.2.10 | - | -
Cytosine deaminase | H+ + H2O + Cytosine → Ammonium + Uracil | cytosol | 3.5.4.1 | codA | -
Adenylate kinase | ATP + AMP ⇌ 2 ADP | cytosol | 2.7.4.3 | adk | -
Gp4G hydrolase | P1,P4-Bis(5'-guanosyl) tetraphosphate + H2O → 2 H+ + 2 GDP | cytosol | - | apaH | -
Cytidylate kinase (CMP) | ATP + CMP ⇌ ADP + CDP | cytosol | 2.7.4.14, 2.7.4.25 | cmk | -
CDP phosphohydrolase | H2O + CDP → H+ + Phosphate + CMP | cytosol | 3.6.1.5, 3.6.1.6 | yibQ | -
Ribonucleoside-diphosphate reductase (CDP) | Reduced thioredoxin + CDP → Oxidized thioredoxin + H2O + DCDP | cytosol | 1.17.4.1 | (trxA and (nrdA and nrdB)) or (trxC and (nrdA and nrdB)) | -
Cytidylate kinase (dCMP) | ATP + DCMP ⇌ ADP + DCDP | cytosol | 2.7.4.13, 2.7.4.14, 2.7.4.25 | cmk | -
Nucleoside-diphosphate kinase (ATP:dCDP) | ATP + DCDP ⇌ ADP + DCTP | cytosol | 2.7.4.6 | adk or ndk | -
Nucleoside triphosphate pyrophosphorylase (dctp) | DCTP + H2O → H+ + Diphosphate + DCMP | cytosol | 3.6.1.12, 3.6.1.65, 3.6.1.9 | nudI or mazG or nudG | -
5'-nucleotidase (dCMP) | DCMP + H2O → Phosphate + Deoxycytidine | cytosol | 3.1.3.5, 3.1.3.89 | umpG or yfbR or yfdR | -
Deoxycytidine deaminase | H+ + Deoxycytidine + H2O → Deoxyuridine + Ammonium | cytosol | 3.5.4.5 | cdd | -
DCTP deaminase | H+ + DCTP + H2O → DUTP + Ammonium | cytosol | 3.5.4.13 | dcd | -
Nucleoside-diphosphate kinase (ATP:CDP) | ATP + CDP ⇌ CTP + ADP | cytosol | 2.7.4.6 | ndk or adk | -
Nucleoside triphosphate pyrophosphorylase (ctp) | CTP + H2O → H+ + Diphosphate + CMP | cytosol | 3.6.1.65, 3.6.1.8, 3.6.1.9 | nudG or mazG | -
Nucleoside-triphosphatase (CTP) | CTP + H2O → H+ + Phosphate + CDP | cytosol | 3.6.1.15, 3.6.1.5 | rsgA | -
Ribonucleoside-diphosphate reductase (CDP) (glutaredoxin) | Glutaredoxin (reduced) + CDP → H2O + DCDP + Glutaredoxin (oxidized) | cytosol | - | (grxA and (nrdE and nrdF)) or ((nrdE and nrdF) and grxC) or ((nrdE and nrdF) and grxB) or ((nrdE and nrdF) and grxD) | -
Pyruvate kinase(4) | Phosphoenolpyruvate + H+ + CDP → CTP + Pyruvate | cytosol | 2.7.1.40 | pykA | -
Ribonucleoside-triphosphate reductase (CTP) (flavodoxin) | 2 H+ + 2 Flavodoxin reduced + CTP → DCTP + H2O + 2 Flavodoxin semi oxidized | cytosol | - | (fpr and fldA and nrdD and nrdG) or (fpr and fldB and nrdD and nrdG) or (fldB and nrdD) or (fldA and nrdD) | -
Nucleoside-diphosphate kinase (ATP:UDP) | ATP + UDP ⇌ ADP + UTP | cytosol | 2.7.4.6 | adk or ndk | -
Nucleoside triphosphate pyrophosphorylase (utp) | UTP + H2O → H+ + UMP + Diphosphate | cytosol | 3.6.1.8, 3.6.1.9 | mazG or yhdE | -
Ribonucleoside-triphosphate reductase (UTP) (flavodoxin) | 2 H+ + 2 Flavodoxin reduced + UTP → DUTP + H2O + 2 Flavodoxin semi oxidized | cytosol | - | (fpr and fldA and nrdD and nrdG) or (fpr and fldB and nrdD and nrdG) or (fldA and nrdD) or (fldB and nrdD) | -
Nucleoside-diphosphate kinase (ATP:GDP) | ATP + GDP ⇌ ADP + GTP | cytosol | 2.7.4.6 | adk or ndk | -
AMP nucleosidase | H2O + AMP → Alpha-D-Ribose 5-phosphate + Adenine | cytosol | 3.2.2.4 | amn | -
5'-nucleotidase (AMP) | H2O + AMP → Phosphate + Adenosine | cytosol | 3.1.3.5 | umpG or yfdR or yrfG or umpH | -
Adenosine deaminase | H+ + Adenosine + H2O → Ammonium + Inosine | cytosol | 3.5.4.4 | add | -
Adenosine kinase | ATP + Adenosine → H+ + ADP + AMP | cytosol | 2.7.1.20, 2.7.1.74 | adk | -
ADPribose diphosphatase | ADPribose + H2O → 2 H+ + Alpha-D-Ribose 5-phosphate + AMP | cytosol | 3.6.1.13 | nudE or nudF | -
Nicotinate-nucleotide adenylyltransferase | H+ + ATP + Nicotinate D-ribonucleotide ⇌ Diphosphate + Deamino-NAD+ | cytosol | 2.7.7.1, 2.7.7.18 | nadD | -
Nucleoside triphosphate pyrophosphorylase (atp) | ATP + H2O → H+ + Diphosphate + AMP | cytosol | 3.6.1.8, 3.6.1.9 | mazG or ycaO | -
Ap5A hydrolase | H2O + P1,P5-Bis(5'-adenosyl) pentaphosphate → 2 H+ + ADP + ATP | cytosol | 3.6.1.61 | apaH | -
Adenylate cyclase | ATP → Diphosphate + CAMP | cytosol | 4.6.1.1 | cyaA | -
3',5'-cyclic-nucleotide phosphodiesterase | H2O + CAMP → H+ + AMP | cytosol | 3.1.4.17, 3.1.4.53 | dosP or cpdA | -
Nucleoside-triphosphatase (GTP) | H2O + GTP → H+ + Phosphate + GDP | cytosol | 3.6.1.15, 3.6.1.5, 3.6.5.1 | rsgA or yjiA or hypB or argK or yeiR or selB or hflX | -
Adentylate kinase (GTP) | GTP + AMP ⇌ ADP + GDP | cytosol | 2.7.4.10, 2.7.4.4 | adk | -
Nucleoside-triphosphatase (GTP) (periplasm) | H2O + GTP → H+ + GDP + Phosphate | periplasm | 3.6.1.15, 3.6.1.5, 3.6.5.1 | appA | -
5'-nucleotidase (dGMP) | H2O + DGMP → Deoxyguanosine + Phosphate | periplasm | 3.1.3.5, 3.1.3.89 | aphA or ushA | -
Ribonucleoside-diphosphate reductase (UDP) (glutaredoxin) | Glutaredoxin (reduced) + UDP → DUDP + H2O + Glutaredoxin (oxidized) | cytosol | - | (grxA and (nrdE and nrdF)) or ((nrdE and nrdF) and grxC) or ((nrdE and nrdF) and grxD) or ((nrdE and nrdF) and grxB) | -
Ribonucleoside-diphosphate reductase (ADP) (glutaredoxin) | ADP + Glutaredoxin (reduced) → DADP + H2O + Glutaredoxin (oxidized) | cytosol | - | ((nrdE and nrdF) and grxB) or ((nrdE and nrdF) and grxC) or (grxA and (nrdE and nrdF)) or ((nrdE and nrdF) and grxD) | -
Ribonucleoside-diphosphate reductase (GDP) (glutaredoxin) | Glutaredoxin (reduced) + GDP → DGDP + H2O + Glutaredoxin (oxidized) | cytosol | - | (grxA and (nrdE and nrdF)) or ((nrdE and nrdF) and grxB) or ((nrdE and nrdF) and grxD) or ((nrdE and nrdF) and grxC) | -
Nucleoside-diphosphate kinase (ATP:dGDP) | DGDP + ATP ⇌ ADP + DGTP | cytosol | 2.7.4.6 | adk or ndk | -
Nucleoside triphosphate pyrophosphorylase (dgtp) | H2O + DGTP → H+ + Diphosphate + DGMP | cytosol | 3.6.1.-, 3.6.1.19, 3.6.1.9 | mutT or mazG | -
Deoxyguanylate kinase (dGMP:ATP) | ATP + DGMP ⇌ ADP + DGDP | cytosol | 2.7.4.12, 2.7.4.13, 2.7.4.8 | gmk | -
5'-nucleotidase (dGMP) | DGMP + H2O → Phosphate + Deoxyguanosine | cytosol | 3.1.3.5, 3.1.3.89 | umpG or yfbR or yrfG or yfdR | -
Nucleoside triphosphate tripolyhydrolase | H2O + DGTP → Inorganic triphosphate + Deoxyguanosine | cytosol | 3.1.5.1 | dgt | -
Guanylate cyclase | GTP → Diphosphate + 3',5'-Cyclic GMP | cytosol | 4.6.1.1, 4.6.1.2 | - | -
3',5'-cyclic-nucleotide phosphodiesterase | H2O + 3',5'-Cyclic GMP → H+ + GMP | cytosol | 3.1.4.17, 3.1.4.35 | dosP | -
2',3'-cyclic-nucleotide phosphodiesterase (UMP) (periplasm) | H2O + 2',3'-Cyclic UMP → H+ + 3 UMP | periplasm | 3.1.4.16 | cpdB | -
3'-nucleotidase (UMP) (periplasm) | H2O + 3 UMP → Uridine + Phosphate | periplasm | 3.1.3.6 | cpdB or phoA | -
2',3'-cyclic-nucleotide phosphodiesterase (CMP) (periplasm) | H2O + 2',3'-Cyclic CMP → H+ + 3 CMP | periplasm | 3.1.4.16 | cpdB | -
3'-nucleotidase (CMP) (periplasm) | H2O + 3 CMP → Cytidine + Phosphate | periplasm | 3.1.3.6 | cpdB or phoA or phoA | -
2',3'-cyclic-nucleotide phosphodiesterase (GMP) (periplasm) | H2O + 2',3'-Cyclic GMP → H+ + Guanosine 3 phosphate | periplasm | 3.1.4.16 | cpdB | -
3'-nucleotidase (GMP) (periplasm) | H2O + Guanosine 3 phosphate → Guanosine + Phosphate | periplasm | 3.1.3.6 | cpdB or phoA | -
ATP amine hydrolysis (spontaneous) | H+ + ATP + H2O → Ammonium + ITP | cytosol | 3.5.4.17, 3.5.4.18 | none (spontaneous) | -
Adentylate kinase (ITP) | ITP + AMP ⇌ ADP + IDP | cytosol | - | adk | -
Nucleoside triphosphate pyrophosphorylase (itp) | H2O + ITP → H+ + IMP + Diphosphate | cytosol | 3.6.1.-, 3.6.1.8, 3.6.1.9 | rdgB | -
Nucleoside-triphosphatase (ITP) | H2O + ITP → H+ + Phosphate + IDP | cytosol | 3.6.1, 3.6.1.5 | rsgA or yjjX | -
GTP amine hydrolysis (spontaneous) | H+ + H2O + GTP → XTP + Ammonium | cytosol | - | none (spontaneous) | -
Nucleoside triphosphate pyrophosphorylase (xtp) | XTP + H2O → H+ + Diphosphate + Xanthosine 5'-phosphate | cytosol | 3.6.1.-, 3.6.1.66 | rdgB | -
Nucleoside-triphosphatase (XTP) | XTP + H2O → H+ + Phosphate + XDP | cytosol | 3.6.1 | yjjX | -
5'-nucleotidase (XMP) | H2O + Xanthosine 5'-phosphate → Xanthosine + Phosphate | periplasm | 3.1.3.5 | aphA or ushA | -
5'-nucleotidase (dUMP) | DUMP + H2O → Deoxyuridine + Phosphate | periplasm | 3.1.3.5, 3.1.3.89 | ushA or aphA | -
5'-nucleotidase (UMP) | H2O + UMP → Uridine + Phosphate | periplasm | 3.1.3.5 | aphA or ushA or phoA | -
5'-nucleotidase (dCMP) | H2O + DCMP → Deoxycytidine + Phosphate | periplasm | 3.1.3.5, 3.1.3.89 | ushA or aphA | -
5'-nucleotidase (CMP) | H2O + CMP → Cytidine + Phosphate | periplasm | 3.1.3.5, 3.1.3.91 | ushA or aphA or phoA | -
5'-nucleotidase (dTMP) | H2O + DTMP → Thymidine + Phosphate | periplasm | 3.1.3.35, 3.1.3.5, 3.1.3.89 | aphA or ushA | -
5'-nucleotidase (dAMP) | H2O + DAMP → Phosphate + Deoxyadenosine | periplasm | 3.1.3.5, 3.1.3.89 | ushA or aphA | -
5'-nucleotidase (AMP) | H2O + AMP → Adenosine + Phosphate | periplasm | 3.1.3.5 | ushA or aphA or phoA | -
5'-nucleotidase (GMP) | H2O + GMP → Guanosine + Phosphate | periplasm | 3.1.3.5 | ushA or aphA or phoA | -
5'-nucleotidase (dIMP) (periplasm) | H2O + DIMP C10H12N4O7P → Deoxyinosine + Phosphate | periplasm | - | ushA or aphA | -
2',3'-cyclic-nucleotide phosphodiesterase (AMP) (periplasm) | H2O + 2',3'-Cyclic AMP → H+ + 3 AMP | periplasm | 3.1.4.16 | cpdB | -
3'-nucleotidase (AMP) (periplasm) | H2O + 3 AMP → Adenosine + Phosphate | periplasm | 3.1.3.6 | cpdB or phoA | -
Ribonucleoside-diphosphate reductase (GDP) | GDP + Reduced thioredoxin → DGDP + Oxidized thioredoxin + H2O | cytosol | 1.17.4.1 | (trxA and (nrdA and nrdB)) or (trxC and (nrdA and nrdB)) | -
5'-nucleotidase (IMP) | H2O + IMP → Inosine + Phosphate | periplasm | 3.1.3.5, 3.1.3.99 | ushA or aphA | -
Diguanylate cyclase | 2 GTP → Cyclic diguanosine monophosphate + 2 Diphosphate | cytosol | - | dgcM or dgcP or dgcZ or dgcT or dosC | -
Linear diguanylate phosphodiesterase | 5-Phosphoguanylyl(3->5)guanosine + H2O → H+ + 2 GMP | cytosol | - | pdeR | -
Ribonucleoside-triphosphate reductase (ATP) (flavodoxin) | 2 H+ + 2 Flavodoxin reduced + ATP → DATP + H2O + 2 Flavodoxin semi oxidized | cytosol | - | (fpr and fldA and nrdD and nrdG) or (fpr and fldB and nrdD and nrdG) or (fldA and nrdD) or (fldB and nrdD) | -
Ribonucleoside-triphosphate reductase (GTP) (flavodoxin) | 2 H+ + 2 Flavodoxin reduced + GTP → H2O + 2 Flavodoxin semi oxidized + DGTP | cytosol | - | (fpr and fldB and nrdD and nrdG) or (fldB and nrdD) or (fpr and fldA and nrdD and nrdG) or (fldA and nrdD) | -
Ap4A synthetase | H+ + 2 ATP → Diphosphate + P1,P4-Bis(5'-adenosyl) tetraphosphate | cytosol | 2.7.7 | lysU | -
Ap4A hydrolase | H2O + P1,P4-Bis(5'-adenosyl) tetraphosphate → 2 H+ + 2 ADP | cytosol | 3.6.1.41 | apaH | -
Pyruvate kinase(2) | Phosphoenolpyruvate + H+ + UDP → UTP + Pyruvate | cytosol | 2.7.1.40 | pykA | -
Pyruvate kinase(3) | Phosphoenolpyruvate + H+ + GDP → GTP + Pyruvate | cytosol | 2.7.1.40 | pykA | -